AM_model (Metcalf-Lab/GBScolonization2022): Cell Envelope Biosynthesis
Organism: an organism or community that the file does not name
109 reactions and 27 genes.
The model file names no subsystems; reactions are grouped by the subsystem or pathway that their identifiers have in BiGG, VMH, KEGG or MetaCyc, so a group may be only a fragment of its pathway.

reaction | equation | compartment | EC | gene rule | PMID
3-oxoacyl-[acyl-carrier-protein] reductase (n-C4:0) | Acetoacetyl-ACP + H+ + Nicotinamide adenine dinucleotide phosphate - reduced ⇌ (3R)-3-Hydroxyacyl-[acyl-carrier protein] + Nicotinamide adenine dinucleotide phosphate | cytosol | 1.1.1.100 | WP_012420037.1 | -
3-hydroxyacyl-[acyl-carrier-protein] dehydratase (n-C4:0) | (3R)-3-Hydroxyacyl-[acyl-carrier protein] → But-2-enoyl-[acyl-carrier protein] + H2O | cytosol | 4.2.1.58 | - | -
Enoyl-[acyl-carrier-protein] reductase (NADH) (n-C4:0) | But-2-enoyl-[acyl-carrier protein] + H+ + Nicotinamide adenine dinucleotide - reduced → Butyryl-ACP (n-C4:0ACP) + Nicotinamide adenine dinucleotide | cytosol | 2.3.1.- | WP_012420677.1 | -
3-oxoacyl-[acyl-carrier-protein] synthase (n-C6:0) | Butyryl-ACP (n-C4:0ACP) + H+ + Malonyl-[acyl-carrier protein] → 3-Oxohexanoyl-[acyl-carrier protein] + Acyl carrier protein + CO2 | cytosol | 2.3.1.86 | WP_012420366.1 or WP_123038937.1 | -
3-oxoacyl-[acyl-carrier-protein] reductase (n-C6:0) | 3-Oxohexanoyl-[acyl-carrier protein] + H+ + Nicotinamide adenine dinucleotide phosphate - reduced ⇌ (R)-3-Hydroxyhexanoyl-[acyl-carrier protein] + Nicotinamide adenine dinucleotide phosphate | cytosol | 2.3.1.86 | WP_012420037.1 | -
3-hydroxyacyl-[acyl-carrier-protein] dehydratase (n-C6:0) | (R)-3-Hydroxyhexanoyl-[acyl-carrier protein] → H2O + Trans-Hex-2-enoyl-[acyl-carrier protein] | cytosol | 4.2.1.59 | - | -
Enoyl-[acyl-carrier-protein] reductase (NADH) (n-C6:0) | H+ + Nicotinamide adenine dinucleotide - reduced + Trans-Hex-2-enoyl-[acyl-carrier protein] → Hexanoyl-ACP (n-C6:0ACP) + Nicotinamide adenine dinucleotide | cytosol | 2.3.1.- | WP_012420677.1 | -
3-oxoacyl-[acyl-carrier-protein] synthase (n-C8:0) | H+ + Hexanoyl-ACP (n-C6:0ACP) + Malonyl-[acyl-carrier protein] → 3-Oxooctanoyl-[acyl-carrier protein] + Acyl carrier protein + CO2 | cytosol | 2.3.1.86 | WP_012420366.1 or WP_123038937.1 | -
3-oxoacyl-[acyl-carrier-protein] reductase (n-C8:0) | 3-Oxooctanoyl-[acyl-carrier protein] + H+ + Nicotinamide adenine dinucleotide phosphate - reduced ⇌ (R)-3-Hydroxyoctanoyl-[acyl-carrier protein] + Nicotinamide adenine dinucleotide phosphate | cytosol | 2.3.1.86 | WP_012420037.1 | -
3-hydroxyacyl-[acyl-carrier-protein] dehydratase (n-C8:0) | (R)-3-Hydroxyoctanoyl-[acyl-carrier protein] → H2O + Trans-Oct-2-enoyl-[acyl-carrier protein] | cytosol | 4.2.1.59 | - | -
Enoyl-[acyl-carrier-protein] reductase (NADH) (n-C8:0) | H+ + Nicotinamide adenine dinucleotide - reduced + Trans-Oct-2-enoyl-[acyl-carrier protein] → Nicotinamide adenine dinucleotide + Octanoyl-ACP (n-C8:0ACP) | cytosol | 2.3.1.- | WP_012420677.1 | -
3-oxoacyl-[acyl-carrier-protein] synthase (n-C10:0) | H+ + Malonyl-[acyl-carrier protein] + Octanoyl-ACP (n-C8:0ACP) → 3-Oxodecanoyl-[acyl-carrier protein] + Acyl carrier protein + CO2 | cytosol | 2.3.1.86 | WP_012420366.1 or WP_123038937.1 | -
3-oxoacyl-[acyl-carrier-protein] reductase (n-C10:0) | 3-Oxodecanoyl-[acyl-carrier protein] + H+ + Nicotinamide adenine dinucleotide phosphate - reduced ⇌ (R)-3-Hydroxydecanoyl-[acyl-carrier protein] + Nicotinamide adenine dinucleotide phosphate | cytosol | 2.3.1.86 | WP_012420037.1 | -
3-hydroxyacyl-[acyl-carrier-protein] dehydratase (n-C10:0) | (R)-3-Hydroxydecanoyl-[acyl-carrier protein] → H2O + Trans-Dec-2-enoyl-[acyl-carrier protein] | cytosol | 4.2.1.59 | - | -
Enoyl-[acyl-carrier-protein] reductase (NADH) (n-C10:0) | H+ + Nicotinamide adenine dinucleotide - reduced + Trans-Dec-2-enoyl-[acyl-carrier protein] → Decanoyl-ACP (n-C10:0ACP) + Nicotinamide adenine dinucleotide | cytosol | 2.3.1.- | WP_012420677.1 | -
3-oxoacyl-[acyl-carrier-protein] synthase (n-C12:0) | Decanoyl-ACP (n-C10:0ACP) + H+ + Malonyl-[acyl-carrier protein] → 3-Oxododecanoyl-[acyl-carrier protein] + Acyl carrier protein + CO2 | cytosol | 2.3.1.86 | WP_012420366.1 or WP_123038937.1 | -
3-oxoacyl-[acyl-carrier-protein] reductase (n-C12:0) | 3-Oxododecanoyl-[acyl-carrier protein] + H+ + Nicotinamide adenine dinucleotide phosphate - reduced ⇌ (R)-3-Hydroxydodecanoyl-[acyl-carrier protein] + Nicotinamide adenine dinucleotide phosphate | cytosol | 2.3.1.86 | WP_012420037.1 | -
3-hydroxyacyl-[acyl-carrier-protein] dehydratase (n-C12:0) | (R)-3-Hydroxydodecanoyl-[acyl-carrier protein] → H2O + Trans-Dodec-2-enoyl-[acyl-carrier protein] | cytosol | 4.2.1.59 | - | -
Enoyl-[acyl-carrier-protein] reductase (NADH) (n-C12:0) | H+ + Nicotinamide adenine dinucleotide - reduced + Trans-Dodec-2-enoyl-[acyl-carrier protein] → Dodecanoyl-ACP (n-C12:0ACP) + Nicotinamide adenine dinucleotide | cytosol | 2.3.1.- | WP_012420677.1 | -
3-oxoacyl-[acyl-carrier-protein] synthase (n-C14:0) | Dodecanoyl-ACP (n-C12:0ACP) + H+ + Malonyl-[acyl-carrier protein] → 3-Oxotetradecanoyl-[acyl-carrier protein] + Acyl carrier protein + CO2 | cytosol | 2.3.1.86 | WP_012420366.1 or WP_123038937.1 | -
3-oxoacyl-[acyl-carrier-protein] reductase (n-C14:0) | 3-Oxotetradecanoyl-[acyl-carrier protein] + H+ + Nicotinamide adenine dinucleotide phosphate - reduced ⇌ (R)-3-Hydroxytetradecanoyl-[acyl-carrier protein] + Nicotinamide adenine dinucleotide phosphate | cytosol | 2.3.1.86 | WP_012420037.1 | -
3-hydroxyacyl-[acyl-carrier-protein] dehydratase (n-C14:0) | (R)-3-Hydroxytetradecanoyl-[acyl-carrier protein] → H2O + Trans-Tetradec-2-enoyl-[acyl-carrier protein] | cytosol | 4.2.1.59 | - | -
Enoyl-[acyl-carrier-protein] reductase (NADH) (n-C14:0) | H+ + Nicotinamide adenine dinucleotide - reduced + Trans-Tetradec-2-enoyl-[acyl-carrier protein] → Myristoyl-ACP (n-C14:0ACP) + Nicotinamide adenine dinucleotide | cytosol | 2.3.1.- | WP_012420677.1 | -
3-oxoacyl-[acyl-carrier-protein] synthase (n-C16:0) | H+ + Malonyl-[acyl-carrier protein] + Myristoyl-ACP (n-C14:0ACP) → 3-Oxohexadecanoyl-[acyl-carrier protein] + Acyl carrier protein + CO2 | cytosol | 2.3.1.86 | WP_012420366.1 or WP_123038937.1 | -
3-oxoacyl-[acyl-carrier-protein] reductase (n-C16:0) | 3-Oxohexadecanoyl-[acyl-carrier protein] + H+ + Nicotinamide adenine dinucleotide phosphate - reduced ⇌ R-3-hydroxypalmitoyl-[acyl-carrier protein] + Nicotinamide adenine dinucleotide phosphate | cytosol | 2.3.1.86 | WP_012420037.1 | -
3-hydroxyacyl-[acyl-carrier-protein] dehydratase (n-C16:0) | R-3-hydroxypalmitoyl-[acyl-carrier protein] → H2O + Trans-Hexadec-2-enoyl-[acyl-carrier protein] | cytosol | 4.2.1.59 | - | -
Enoyl-[acyl-carrier-protein] reductase (NADH) (n-C16:0) | H+ + Nicotinamide adenine dinucleotide - reduced + Trans-Hexadec-2-enoyl-[acyl-carrier protein] → Nicotinamide adenine dinucleotide + Palmitoyl-ACP (n-C16:0ACP) | cytosol | 1.3.1.9 | WP_012420677.1 | -
3-oxoacyl-[acyl-carrier-protein] synthase (n-C18:0) | H+ + Malonyl-[acyl-carrier protein] + Palmitoyl-ACP (n-C16:0ACP) → 3-Oxooctadecanoyl-[acyl-carrier protein] + Acyl carrier protein + CO2 | cytosol | 2.3.1.41 | WP_012420366.1 or WP_123038937.1 | -
3-oxoacyl-[acyl-carrier-protein] reductase (n-C18:0) | 3-Oxooctadecanoyl-[acyl-carrier protein] + H+ + Nicotinamide adenine dinucleotide phosphate - reduced ⇌ (R)-3-Hydroxyoctadecanoyl-[acyl-carrier protein] + Nicotinamide adenine dinucleotide phosphate | cytosol | 1.1.1.100 | WP_012420037.1 | -
3-hydroxyacyl-[acyl-carrier-protein] dehydratase (n-C18:0) | (R)-3-Hydroxyoctadecanoyl-[acyl-carrier protein] → H2O + Trans-octadec-2-enoyl-[acyl-carrier protein] | cytosol | 4.2.1.61 | - | -
Enoyl-[acyl-carrier-protein] reductase (NADH) (n-C18:0) | H+ + Nicotinamide adenine dinucleotide - reduced + Trans-octadec-2-enoyl-[acyl-carrier protein] → Nicotinamide adenine dinucleotide + Octadecanoyl-ACP (n-C18:0ACP) | cytosol | 1.3.1.9 | WP_012420677.1 | -
Enoyl-[acyl-carrier-protein] reductase (NADPH) (n-C18:0) | H+ + Nicotinamide adenine dinucleotide phosphate - reduced + Trans-octadec-2-enoyl-[acyl-carrier protein] → Nicotinamide adenine dinucleotide phosphate + Octadecanoyl-ACP (n-C18:0ACP) | cytosol | 1.3.1.10 | WP_012420677.1 | -
Acyl-[acyl-carrier-protein] synthetase (n-C14:0) | Acyl carrier protein + ATP + Tetradecanoate (n-C14:0) → AMP + Myristoyl-ACP (n-C14:0ACP) + Diphosphate | cytosol | 6.2.1.20 | WP_012419647.1 or WP_012420022.1 or WP_157738277.1 | -
Acyl-[acyl-carrier-protein] synthetase  (n-C14:1) | Acyl carrier protein + ATP + Tetradecenoate (n-C14:1) → AMP + Diphosphate + Cis-tetradec-7-enoyl-[acyl-carrier protein] (n-C14:1) | cytosol | 6.2.1.20 | WP_012419647.1 or WP_012420022.1 or WP_157738277.1 | -
3-oxoacyl-[acyl-carrier-protein] synthase (n-C16:1) | H+ + Malonyl-[acyl-carrier protein] + Cis-tetradec-7-enoyl-[acyl-carrier protein] (n-C14:1) → 3-oxo-cis-palm-9-eoyl-[acyl-carrier protein] + Acyl carrier protein + CO2 | cytosol | 2.3.1.41 | WP_012420366.1 or WP_123038937.1 | -
3-oxoacyl-[acyl-carrier-protein] reductase (n-C16:1) | 3-oxo-cis-palm-9-eoyl-[acyl-carrier protein] + H+ + Nicotinamide adenine dinucleotide phosphate - reduced → (R)-3-hydroxy-cis-palm-9-eoyl-[acyl-carrier protein] + Nicotinamide adenine dinucleotide phosphate | cytosol | 1.1.1.100 | WP_012420037.1 | -
3-hydroxyacyl-[acyl-carrier-protein] dehydratase (n-C16:1) | (R)-3-hydroxy-cis-palm-9-eoyl-[acyl-carrier protein] → H2O + Trans-3-cis-9-palmitoleoyl-[acyl-carrier protein] | cytosol | 4.2.1.61 | - | -
Enoyl-[acyl-carrier-protein] reductase (NADH) (n-C16:1) | H+ + Nicotinamide adenine dinucleotide - reduced + Trans-3-cis-9-palmitoleoyl-[acyl-carrier protein] → Cis-hexadec-9-enoyl-[acyl-carrier protein] (n-C16:1) + Nicotinamide adenine dinucleotide | cytosol | 1.3.1.9 | WP_012420677.1 | -
3-oxoacyl-[acyl-carrier-protein] synthase (n-C18:1) | H+ + Cis-hexadec-9-enoyl-[acyl-carrier protein] (n-C16:1) + Malonyl-[acyl-carrier protein] → 3-oxo-cis-vacc-11-enoyl-[acyl-carrier protein] + Acyl carrier protein + CO2 | cytosol | 2.3.1.179 | WP_012420366.1 or WP_123038937.1 | -
3-oxoacyl-[acyl-carrier-protein] reductase (n-C18:1) | 3-oxo-cis-vacc-11-enoyl-[acyl-carrier protein] + H+ + Nicotinamide adenine dinucleotide phosphate - reduced → (R)-3-hydroxy-cis-vacc-11-enoyl-[acyl-carrier protein] + Nicotinamide adenine dinucleotide phosphate | cytosol | 1.1.1.100 | WP_012420037.1 | -
3-hydroxyacyl-[acyl-carrier-protein] dehydratase (n-C18:1) | (R)-3-hydroxy-cis-vacc-11-enoyl-[acyl-carrier protein] → H2O + Trans-3-cis-11-vacceoyl-[acyl-carrier protein] | cytosol | 4.2.1.61 | - | -
Enoyl-[acyl-carrier-protein] reductase (NADH) (n-C18:1) | H+ + Nicotinamide adenine dinucleotide - reduced + Trans-3-cis-11-vacceoyl-[acyl-carrier protein] → Nicotinamide adenine dinucleotide + Cis-octadec-11-enoyl-[acyl-carrier protein] (n-C18:1) | cytosol | 1.3.1.9 | WP_012420677.1 | -
Enoyl-[acyl-carrier-protein] reductase (NADPH) (n-C18:1) | H+ + Nicotinamide adenine dinucleotide phosphate - reduced + Trans-3-cis-11-vacceoyl-[acyl-carrier protein] → Nicotinamide adenine dinucleotide phosphate + Cis-octadec-11-enoyl-[acyl-carrier protein] (n-C18:1) | cytosol | 1.3.1.10 | WP_012420677.1 | -
Acyl-[acyl-carrier-protein] synthetase  (n-C16:0) | Acyl carrier protein + ATP + Hexadecanoate (n-C16:0) → AMP + Palmitoyl-ACP (n-C16:0ACP) + Diphosphate | cytosol | 6.2.1.20 | WP_012419647.1 or WP_012420022.1 or WP_157738277.1 | -
Acyl-[acyl-carrier-protein] synthetase  (n-C16:1) | Acyl carrier protein + ATP + Hexadecenoate (n-C16:1) → AMP + Cis-hexadec-9-enoyl-[acyl-carrier protein] (n-C16:1) + Diphosphate | cytosol | - | WP_012419647.1 or WP_012420022.1 or WP_157738277.1 | -
Acyl-[acyl-carrier-protein] synthetase  (n-C18:1) | Acyl carrier protein + ATP + Octadecenoate (n-C18:1) → AMP + Cis-octadec-11-enoyl-[acyl-carrier protein] (n-C18:1) + Diphosphate | cytosol | - | WP_012419647.1 or WP_012420022.1 or WP_157738277.1 | -
Acyl-[acyl-carrier-protein] synthetase  (n-C18:0) | Acyl carrier protein + ATP + Octadecanoate (n-C18:0) → AMP + Octadecanoyl-ACP (n-C18:0ACP) + Diphosphate | cytosol | 6.2.1.20 | WP_012419647.1 or WP_012420022.1 or WP_157738277.1 | -
Acyl-[acyl-carrier-protein] synthetase  (n-C12:0) | Acyl carrier protein + ATP + Dodecanoate (n-C12:0) → AMP + Dodecanoyl-ACP (n-C12:0ACP) + Diphosphate | cytosol | 6.2.1. | WP_012419647.1 or WP_012420022.1 or WP_157738277.1 | -
Acyl-[acyl-carrier-protein] synthetase  (n-C10:0) | Acyl carrier protein + ATP + Decanoate (n-C10:0) → AMP + Decanoyl-ACP (n-C10:0ACP) + Diphosphate | cytosol | 6.2.1.20 | WP_012419647.1 or WP_012420022.1 or WP_157738277.1 | -
Fatty-acyl-ACP hydrolase | Decanoyl-ACP (n-C10:0ACP) + H2O → Acyl carrier protein + Decanoate (n-C10:0) + H+ | cytosol | 3.1.2.21 | - | -
Acyl-[acyl-carrier-protein] synthetase  (n-C8:0) | Acyl carrier protein + ATP + Octanoate (n-C8:0) → AMP + Octanoyl-ACP (n-C8:0ACP) + Diphosphate | cytosol | 6.2.1. | WP_012419647.1 or WP_012420022.1 or WP_157738277.1 | -
Fatty-acyl-ACP hydrolase | H2O + Octanoyl-ACP (n-C8:0ACP) → Acyl carrier protein + H+ + Octanoate (n-C8:0) | cytosol | 3.1.2.21 | - | -
Enoyl-[acyl-carrier-protein] reductase (NADPH) (n-C16:1) | H+ + Nicotinamide adenine dinucleotide phosphate - reduced + Trans-3-cis-9-palmitoleoyl-[acyl-carrier protein] → Cis-hexadec-9-enoyl-[acyl-carrier protein] (n-C16:1) + Nicotinamide adenine dinucleotide phosphate | cytosol | 1.3.1.10 | WP_012420677.1 | -
Enoyl-[acyl-carrier-protein] reductase (NADPH) (n-C16:0) | H+ + Nicotinamide adenine dinucleotide phosphate - reduced + Trans-Hexadec-2-enoyl-[acyl-carrier protein] → Nicotinamide adenine dinucleotide phosphate + Palmitoyl-ACP (n-C16:0ACP) | cytosol | 1.3.1.10 | WP_012420677.1 | -
Enoyl-[acyl-carrier-protein] reductase (NADPH) (n-C14:0) | H+ + Nicotinamide adenine dinucleotide phosphate - reduced + Trans-Tetradec-2-enoyl-[acyl-carrier protein] → Myristoyl-ACP (n-C14:0ACP) + Nicotinamide adenine dinucleotide phosphate | cytosol | 2.3.1.86 | WP_012420677.1 | -
Enoyl-[acyl-carrier-protein] reductase (NADPH) (n-C12:0) | H+ + Nicotinamide adenine dinucleotide phosphate - reduced + Trans-Dodec-2-enoyl-[acyl-carrier protein] → Dodecanoyl-ACP (n-C12:0ACP) + Nicotinamide adenine dinucleotide phosphate | cytosol | 2.3.1.86 | WP_012420677.1 | -
Enoyl-[acyl-carrier-protein] reductase (NADPH) (n-C10:0) | H+ + Nicotinamide adenine dinucleotide phosphate - reduced + Trans-Dec-2-enoyl-[acyl-carrier protein] → Decanoyl-ACP (n-C10:0ACP) + Nicotinamide adenine dinucleotide phosphate | cytosol | 2.3.1.86 | WP_012420677.1 | -
Trans-2-decenoyl-ACP isomerase | Trans-Dec-2-enoyl-[acyl-carrier protein] ⇌ Cis-dec-3-enoyl-[acyl-carrier protein] (n-C10:1) | cytosol | - | - | -
3-oxoacyl-[acyl-carrier-protein] synthase (n-C12:1) | Cis-dec-3-enoyl-[acyl-carrier protein] (n-C10:1) + H+ + Malonyl-[acyl-carrier protein] → 3-oxo-cis-dodec-5-enoyl-[acyl-carrier protein] + Acyl carrier protein + CO2 | cytosol | 2.3.1.41 | WP_012420366.1 or WP_123038937.1 | -
3-oxoacyl-[acyl-carrier-protein] reductase (n-C12:1) | 3-oxo-cis-dodec-5-enoyl-[acyl-carrier protein] + H+ + Nicotinamide adenine dinucleotide phosphate - reduced → (R)-3-hydroxy-cis-dodec-5-enoyl-[acyl-carrier protein] + Nicotinamide adenine dinucleotide phosphate | cytosol | 1.1.1.100 | WP_012420037.1 | -
3-hydroxyacyl-[acyl-carrier-protein] dehydratase (n-C12:1) | (R)-3-hydroxy-cis-dodec-5-enoyl-[acyl-carrier protein] → H2O + Trans-3-cis-5-dodecenoyl-[acyl-carrier protein] | cytosol | 4.2.1.61 | - | -
Enoyl-[acyl-carrier-protein] reductase (NADH) (n-C12:1) | H+ + Nicotinamide adenine dinucleotide - reduced + Trans-3-cis-5-dodecenoyl-[acyl-carrier protein] → Cis-dodec-5-enoyl-[acyl-carrier protein] (n-C12:1) + Nicotinamide adenine dinucleotide | cytosol | 1.3.1.9 | WP_012420677.1 | -
3-oxoacyl-[acyl-carrier-protein] synthase (n-C14:1) | Cis-dodec-5-enoyl-[acyl-carrier protein] (n-C12:1) + H+ + Malonyl-[acyl-carrier protein] → 3-oxo-cis-myristol-7-eoyl-[acyl-carrier protein] + Acyl carrier protein + CO2 | cytosol | 2.3.1.41 | WP_012420366.1 or WP_123038937.1 | -
3-oxoacyl-[acyl-carrier-protein] reductase (n-C14:1) | 3-oxo-cis-myristol-7-eoyl-[acyl-carrier protein] + H+ + Nicotinamide adenine dinucleotide phosphate - reduced → (R)-3-hydroxy-cis-myristol-7-eoyl-[acyl-carrier protein] + Nicotinamide adenine dinucleotide phosphate | cytosol | 1.1.1.100 | WP_012420037.1 | -
3-hydroxyacyl-[acyl-carrier-protein] dehydratase (n-C14:1) | (R)-3-hydroxy-cis-myristol-7-eoyl-[acyl-carrier protein] → H2O + Trans-3-cis-7-myristoleoyl-[acyl-carrier protein] | cytosol | 4.2.1.61 | - | -
Enoyl-[acyl-carrier-protein] reductase (NADH) (n-C14:1) | H+ + Nicotinamide adenine dinucleotide - reduced + Trans-3-cis-7-myristoleoyl-[acyl-carrier protein] → Nicotinamide adenine dinucleotide + Cis-tetradec-7-enoyl-[acyl-carrier protein] (n-C14:1) | cytosol | 1.3.1.9 | WP_012420677.1 | -
Enoyl-[acyl-carrier-protein] reductase (NADPH) (n-C14:1) | H+ + Nicotinamide adenine dinucleotide phosphate - reduced + Trans-3-cis-7-myristoleoyl-[acyl-carrier protein] → Nicotinamide adenine dinucleotide phosphate + Cis-tetradec-7-enoyl-[acyl-carrier protein] (n-C14:1) | cytosol | 1.3.1.10 | WP_012420677.1 | -
Enoyl-[acyl-carrier-protein] reductase (NADPH) (n-C12:1) | H+ + Nicotinamide adenine dinucleotide phosphate - reduced + Trans-3-cis-5-dodecenoyl-[acyl-carrier protein] → Cis-dodec-5-enoyl-[acyl-carrier protein] (n-C12:1) + Nicotinamide adenine dinucleotide phosphate | cytosol | 1.3.1.10 | WP_012420677.1 | -
Enoyl-[acyl-carrier-protein] reductase (NADPH) (n-C8:0) | H+ + Nicotinamide adenine dinucleotide phosphate - reduced + Trans-Oct-2-enoyl-[acyl-carrier protein] → Nicotinamide adenine dinucleotide phosphate + Octanoyl-ACP (n-C8:0ACP) | cytosol | 2.3.1.86 | WP_012420677.1 | -
Enoyl-[acyl-carrier-protein] reductase (NADPH) (n-C6:0) | H+ + Nicotinamide adenine dinucleotide phosphate - reduced + Trans-Hex-2-enoyl-[acyl-carrier protein] → Hexanoyl-ACP (n-C6:0ACP) + Nicotinamide adenine dinucleotide phosphate | cytosol | 2.3.1.86 | WP_012420677.1 | -
Enoyl-[acyl-carrier-protein] reductase (NADPH) (n-C4:0) | But-2-enoyl-[acyl-carrier protein] + H+ + Nicotinamide adenine dinucleotide phosphate - reduced → Butyryl-ACP (n-C4:0ACP) + Nicotinamide adenine dinucleotide phosphate | cytosol | 2.3.1.86 | WP_012420677.1 | -
D-alanine-D-alanine ligase (reversible) | 2 D-Alanine + ATP ⇌ ADP + D-Alanyl-D-alanine + H+ + Phosphate | cytosol | 6.3.2.4 | WP_012419713.1 or WP_208012747.1 | -
UDP-N-acetylmuramoyl-L-alanyl-D-glutamyl-meso-2,6-diaminopimeloyl-D-alanyl-D-alanine synthetase | D-Alanyl-D-alanine + ATP + UDP-N-acetylmuramoyl-L-alanyl-D-gamma-glutamyl-meso-2,6-diaminopimelate → ADP + H+ + Phosphate + UDP-N-acetylmuramoyl-L-alanyl-D-glutamyl-meso-2,6-diaminopimeloyl-D-alanyl-D-alanine | cytosol | 6.3.2.10 | WP_012419706.1 | -
Phospho-N-acetylmuramoyl-pentapeptide-transferase (meso-2,6-diaminopimelate) | Undecaprenyl phosphate + UDP-N-acetylmuramoyl-L-alanyl-D-glutamyl-meso-2,6-diaminopimeloyl-D-alanyl-D-alanine → Undecaprenyl-diphospho-N-acetylmuramoyl-L-alanyl-D-glutamyl-meso-2,6-diaminopimeloyl-D-alanyl-D-alanine + UMP | cytosol | 2.7.8.13 | WP_012419707.1 | -
UDP-N-acetylglucosamine-N-acetylmuramyl-(pentapeptide)pyrophosphoryl-undecaprenol N-acetylglucosamine transferase | UDP-N-acetyl-D-glucosamine + Undecaprenyl-diphospho-N-acetylmuramoyl-L-alanyl-D-glutamyl-meso-2,6-diaminopimeloyl-D-alanyl-D-alanine → H+ + Undecaprenyl-diphospho-N-acetylmuramoyl-(N-acetylglucosamine)-L-ala-D-glu-meso-2,6-diaminopimeloyl-D-ala-D-ala + UDP | cytosol | 2.4.1.227 | WP_012419711.1 | -
Fatty-acid-CoA thioesterase (hexadecanoate) | H2O + Palmitoyl-CoA (n-C16:0CoA) → Coenzyme A + H+ + Hexadecanoate (n-C16:0) | cytosol | 3.1.2.22 | WP_012419825.1 | -
Fatty-acid-CoA ligase (tetradecanoate transport via vectoral Co-A coupling) | ATP [cytosol] + Coenzyme A [cytosol] + H+ [periplasm] + Tetradecanoate (n-C14:0) [periplasm] → AMP [cytosol] + H+ [cytosol] + Diphosphate [cytosol] + Tetradecanoyl-CoA (n-C14:0CoA) [cytosol] | several | - | - | -
Fatty-acid-CoA thioesterase (tetradecanoate) | H2O + Tetradecanoyl-CoA (n-C14:0CoA) → Coenzyme A + H+ + Tetradecanoate (n-C14:0) | cytosol | 3.1.2.2 | WP_012419825.1 | -
Fatty-acid-CoA ligase (tetradecenoate transport via vectoral Co-A coupling) | ATP [cytosol] + Coenzyme A [cytosol] + H+ [periplasm] + Tetradecenoate (n-C14:1) [periplasm] → AMP [cytosol] + H+ [cytosol] + Diphosphate [cytosol] + Tetradecenoyl-CoA (n-C14:1CoA) [cytosol] | several | - | - | -
Fatty-acid-CoA thioesterase (tetradecenoate) | H2O + Tetradecenoyl-CoA (n-C14:1CoA) → Coenzyme A + H+ + Tetradecenoate (n-C14:1) | cytosol | - | - | -
Fatty-acid-CoA ligase (hexadecenoate transport via vectoral Co-A coupling) | ATP [cytosol] + Coenzyme A [cytosol] + H+ [periplasm] + Hexadecenoate (n-C16:1) [periplasm] → AMP [cytosol] + H+ [cytosol] + Hexadecenoyl-CoA (n-C16:1CoA) [cytosol] + Diphosphate [cytosol] | several | - | - | -
Fatty-acid-CoA thioesterase (hexadecenoate) | H2O + Hexadecenoyl-CoA (n-C16:1CoA) → Coenzyme A + H+ + Hexadecenoate (n-C16:1) | cytosol | - | WP_012419825.1 | -
Fatty-acid-CoA ligase (octadecanoate transport via vectoral Co-A coupling) | ATP [cytosol] + Coenzyme A [cytosol] + H+ [periplasm] + Octadecanoate (n-C18:0) [periplasm] → AMP [cytosol] + H+ [cytosol] + Diphosphate [cytosol] + Stearoyl-CoA (n-C18:0CoA) [cytosol] | several | - | - | -
Fatty-acid-CoA ligase (octadecenoate transport via vectoral Co-A coupling) | ATP [cytosol] + Coenzyme A [cytosol] + H+ [periplasm] + Octadecenoate (n-C18:1) [periplasm] → AMP [cytosol] + H+ [cytosol] + Octadecenoyl-CoA (n-C18:1CoA) [cytosol] + Diphosphate [cytosol] | several | - | - | -
Glucosamine-1-phosphate N-acetyltransferase | Acetyl-CoA + D-Glucosamine 1-phosphate → N-Acetyl-D-glucosamine 1-phosphate + Coenzyme A + H+ | cytosol | 2.3.1.157 | WP_012419862.1 | -
UDP-N-acetylglucosamine diphosphorylase | N-Acetyl-D-glucosamine 1-phosphate + H+ + UTP → Diphosphate + UDP-N-acetyl-D-glucosamine | cytosol | 2.7.7.23 | WP_012419862.1 | -
UDP-N-acetylglucosamine 1-carboxyvinyltransferase | Phosphoenolpyruvate + UDP-N-acetyl-D-glucosamine → Phosphate + UDP-N-acetyl-3-O-(1-carboxyvinyl)-D-glucosamine | cytosol | 2.5.1.7 | WP_012420923.1 | -
UDP-N-acetylenolpyruvoylglucosamine reductase | H+ + Nicotinamide adenine dinucleotide phosphate - reduced + UDP-N-acetyl-3-O-(1-carboxyvinyl)-D-glucosamine → Nicotinamide adenine dinucleotide phosphate + UDP-N-acetylmuramate | cytosol | 1.3.1.98 | - | -
UDP-N-acetylmuramoyl-L-alanine synthetase | L-Alanine + ATP + UDP-N-acetylmuramate → ADP + H+ + Phosphate + UDP-N-acetylmuramoyl-L-alanine | cytosol | 6.3.2.8 | WP_012419712.1 | -
UDP-N-acetylmuramoyl-L-alanyl-D-glutamate synthetase | ATP + D-Glutamate + UDP-N-acetylmuramoyl-L-alanine → ADP + H+ + Phosphate + UDP-N-acetylmuramoyl-L-alanyl-D-glutamate | cytosol | 6.3.2.9 | WP_012419708.1 | -
UDP-N-acetylmuramoyl-L-alanyl-D-glutamyl-meso-2,6-diaminopimelate synthetase | Meso-2,6-Diaminoheptanedioate + ATP + UDP-N-acetylmuramoyl-L-alanyl-D-glutamate → ADP + H+ + Phosphate + UDP-N-acetylmuramoyl-L-alanyl-D-gamma-glutamyl-meso-2,6-diaminopimelate | cytosol | 6.3.2.13 | WP_012419705.1 | -
Alpha-D-glucose cytidylyltransferase | CTP + D-Glucose 1-phosphate + H+ ⇌ Diphosphate + CDP-glucose | cytosol | 2.7.7.33 | - | -
CDP glucose 4 6 dehydratase | CDP-glucose → H2O + CDP-4-dehydro-6-deoxy-D-glucose | cytosol | 4.2.1.45 | - | -
CDP 4 dehydro 6 deoxyglucose reductase | H+ + Nicotinamide adenine dinucleotide - reduced + CDP-4-dehydro-6-deoxy-D-glucose → H2O + Nicotinamide adenine dinucleotide + CDP-4-dehydro-3-6-dideoxy-D-glucose | cytosol | - | - | -
CDP abequose synthase | H+ + Nicotinamide adenine dinucleotide - reduced + CDP-4-dehydro-3-6-dideoxy-D-glucose → Nicotinamide adenine dinucleotide + CDP-abequose | cytosol | - | - | -
Abequosyl transferase | CDP-abequose + Undecaprenyl diphosphate galactose-rhamnose-mannose → CDP + H+ + Undecaprenyl diphosphate galactose-rhamnose-mannose-abequose | cytosol | - | - | -
O-antigen Acetyl-Transferase | Acetyl-CoA + Undecaprenyl diphosphate galactose-rhamnose-mannose-abequose → Coenzyme A + Undecaprenyl diphosphate galactose-rhamnose-mannose-abequose-acetyl | cytosol | - | - | -
Glucose-1-phosphate thymidylyltransferase | DTTP + D-Glucose 1-phosphate + H+ → DTDPglucose + Diphosphate | cytosol | 2.7.7.24 | WP_012419267.1 | -
DTDPglucose 4,6-dehydratase | DTDPglucose → DTDP-4-dehydro-6-deoxy-D-glucose + H2O | cytosol | 4.2.1.46 | WP_012419268.1 or WP_012420216.1 | -
DTDP-4-dehydrorhamnose 3,5-epimerase | DTDP-4-dehydro-6-deoxy-D-glucose → DTDP-4-dehydro-6-deoxy-L-mannose | cytosol | 5.1.3.13 | - | -
DTDP-4-dehydrorhamnose reductase | DTDP-4-dehydro-6-deoxy-L-mannose + H+ + Nicotinamide adenine dinucleotide phosphate - reduced → DTDP-L-rhamnose + Nicotinamide adenine dinucleotide phosphate | cytosol | 1.1.1.133 | WP_012420849.1 | -
Rhamnosyl transferase | DTDP-L-rhamnose + Undecaprenyl diphosphate galactose → DTDP + H+ + Undecaprenyl diphosphate galactose-rhamnose | cytosol | - | - | -
Mannosyl transferase | GDP-D-mannose + Undecaprenyl diphosphate galactose-rhamnose → GDP + H+ + Undecaprenyl diphosphate galactose-rhamnose-mannose | cytosol | - | - | -
UTP-glucose-1-phosphate uridylyltransferase (irreversible) | D-Glucose 1-phosphate + H+ + UTP → Diphosphate + UDPglucose | cytosol | 2.7.7.9 | WP_012420773.1 | -
UDPglucose 6-dehydrogenase | H2O + 2 Nicotinamide adenine dinucleotide + UDPglucose → 3 H+ + 2 Nicotinamide adenine dinucleotide - reduced + UDP-D-glucuronate | cytosol | 1.1.1.22 | WP_012420472.1 | -
Glutamate racemase | D-Glutamate ⇌ L-Glutamate | cytosol | 5.1.1.3 | - | -
Mannose-1-phosphate guanylyltransferase (GDP) | GDP + H+ + D-Mannose 1-phosphate → GDP-D-mannose + Phosphate | cytosol | 2.7.7.22 | WP_012420232.1 or WP_012420946.1 | -
Undecaprenyl-diphosphatase | H2O + Undecaprenyl diphosphate → H+ + Phosphate + Undecaprenyl phosphate | cytosol | - | WP_012420918.1 | -
Undecaprenol-phosphate galactosephosphotransferase | 2 H+ + Undecaprenyl phosphate + UDPgalactose → UMP + Undecaprenyl diphosphate galactose | cytosol | - | - | -